# Riboflavin metabolism - Escherichia coli K-12 BW2952
KEGG pathway ebw00740
Organism: Escherichia coli K-12 BW2952 (Prokaryotes > Bacteria > Enterobacteria > Escherichia)
Genes are placed on KEGG's reference pathway by orthology. The organism may not use every step.
Class: Metabolism > Metabolism of cofactors and vitamins

## Riboflavin biosynthesis, plants and bacteria, GTP => riboflavin/FMN/FAD (module M00125, complete in this genome)
(1) GTP => 2,5-Diamino-6-(5-phospho-D-ribosylamino)pyrimidin-4(3H)-one. GTP + 4 H2O <=> Formate + 2,5-Diamino-6-(5-phospho-D-ribosylamino)pyrimidin-4(3H)-one + 2 Orthophosphate (R00425, EC 3.5.4.25). Catalysed by GTP cyclohydrolase II: ribA (BWG_1108).
(2) 2,5-Diamino-6-(5-phospho-D-ribosylamino)pyrimidin-4(3H)-one => 5-Amino-6-(5'-phosphoribosylamino)uracil. 2,5-Diamino-6-(5-phospho-D-ribosylamino)pyrimidin-4(3H)-one + H2O <=> 5-Amino-6-(5'-phosphoribosylamino)uracil + Ammonia (R03459, EC 3.5.4.26). Catalysed by diaminohydroxyphosphoribosylaminopyrimidine deaminase / 5-amino-6-(5-phosphoribosylamino)uracil reductase: ribD (BWG_0296).
(3) 5-Amino-6-(5'-phosphoribosylamino)uracil => 5-Amino-6-(5'-phospho-D-ribitylamino)uracil. 5-Amino-6-(5'-phospho-D-ribitylamino)uracil + NADP+ <=> 5-Amino-6-(5'-phosphoribosylamino)uracil + NADPH + H+ (R03458, EC 1.1.1.193). Catalysed by diaminohydroxyphosphoribosylaminopyrimidine deaminase / 5-amino-6-(5-phosphoribosylamino)uracil reductase: ribD.
(4) 5-Amino-6-(5'-phospho-D-ribitylamino)uracil => 5-Amino-6-(1-D-ribitylamino)uracil. 5-Amino-6-(5'-phospho-D-ribitylamino)uracil + H2O <=> 5-Amino-6-(1-D-ribitylamino)uracil + Orthophosphate (R07280, EC 3.1.3.104). Catalysed by FMN hydrolase / 5-amino-6-(5-phospho-D-ribitylamino)uracil phosphatase: ybjI (BWG_0697); FMN hydrolase / 5-amino-6-(5-phospho-D-ribitylamino)uracil phosphatase: yigB (BWG_3491).
(5) New starting compound: D-Ribulose 5-phosphate => L-3,4-Dihydroxybutan-2-one 4-phosphate. D-Ribulose 5-phosphate <=> L-3,4-Dihydroxybutan-2-one 4-phosphate + Formate (R07281, EC 4.1.99.12). Catalysed by 3,4-dihydroxy 2-butanone 4-phosphate synthase: ribB (BWG_2753).
(6) 5-Amino-6-(1-D-ribitylamino)uracil + L-3,4-Dihydroxybutan-2-one 4-phosphate => 6,7-Dimethyl-8-(D-ribityl)lumazine. 5-Amino-6-(1-D-ribitylamino)uracil + L-3,4-Dihydroxybutan-2-one 4-phosphate <=> 6,7-Dimethyl-8-(D-ribityl)lumazine + 2 H2O + Orthophosphate (R04457, EC 2.5.1.78). Catalysed by 6,7-dimethyl-8-ribityllumazine synthase: ribE (BWG_0297).
(7) 6,7-Dimethyl-8-(D-ribityl)lumazine => Riboflavin. 2 6,7-Dimethyl-8-(D-ribityl)lumazine <=> Riboflavin + 5-Amino-6-(1-D-ribitylamino)uracil (R00066, EC 2.5.1.9). Catalysed by riboflavin synthase: ribC (BWG_1478).
(8) Riboflavin => FMN. ATP + Riboflavin <=> ADP + FMN (R00549, EC 2.7.1.26). Catalysed by riboflavin kinase / FMN adenylyltransferase: ribF (BWG_0023).
(9) FMN => FAD. ATP + FMN <=> Diphosphate + FAD (R00161, EC 2.7.7.2). Catalysed by riboflavin kinase / FMN adenylyltransferase: ribF.

## Further reactions
- FMN => Riboflavin. FMN + H2O <=> Riboflavin + Orthophosphate (R00548, EC 3.1.3.102, 3.1.3.2). Catalysed by 4-phytase / acid phosphatase: appA (BWG_0832); acid phosphatase (class B): aphA (BWG_3769); FMN hydrolase / 5-amino-6-(5-phospho-D-ribitylamino)uracil phosphatase: ybjI; FMN hydrolase / 5-amino-6-(5-phospho-D-ribitylamino)uracil phosphatase: yigB.
- Riboflavin => Reduced riboflavin. Reduced riboflavin + NADP+ <=> Riboflavin + NADPH + H+ (R05707, EC 1.5.1.41). Catalysed by NAD(P)H-flavin reductase: fre (BWG_3520).
- FMN => Reduced FMN. Reduced FMN + NAD+ <=> FMN + NADH + H+ (R05705, EC 1.5.1.41). Catalysed by NAD(P)H-flavin reductase: fre.
- Dimethylallyl phosphate + Reduced FMN => Prenylated FMNH2. Dimethylallyl phosphate + Reduced FMN <=> Prenylated FMNH2 + Orthophosphate (R11225, EC 2.5.1.129). Catalysed by flavin prenyltransferase: ubiX (BWG_2085).
- FMN => Reduced FMN. Reduced FMN + NADP+ <=> FMN + NADPH + H+ (R05706, EC 1.5.1.38). Catalysed by FMN reductase: ssuE (BWG_0789).
- Riboflavin => Reduced riboflavin. Reduced riboflavin + NAD+ <=> Riboflavin + NADH + H+ (R09750, EC 1.5.1.41). Catalysed by NAD(P)H-flavin reductase: fre.
- Dimethylallyl diphosphate => Dimethylallyl phosphate. Dimethylallyl diphosphate + H2O <=> Dimethylallyl phosphate + Orthophosphate (R12896, EC 3.6.1.-). Catalysed by ADP-ribose diphosphatase: nudF (BWG_2747); phosphatase NudJ: nudJ (BWG_0982).
- Prenol => Dimethylallyl phosphate. Prenol + ATP <=> Dimethylallyl phosphate + ADP (R12897, EC 2.7.1.-). Catalysed by hydroxyethylthiazole kinase: thiM (BWG_1890).

## Modules complete in this genome
- Riboflavin biosynthesis, plants and bacteria, GTP => riboflavin/FMN/FAD (M00125)
